Path2Models BMID000000141161: Butanoate metabolism
Organism: Ehrlichia chaffeensis (strain Arkansas)
3 reactions and 9 genes.
The model assigns no subsystems; reactions are grouped by the KEGG pathway of their KEGG reaction, so a group may be only a fragment of its pathway. Arrows are two-way because the pipeline did not curate directions.

1. Succinate:ubiquinone oxidoreductase, EC 1.3.5.1
   succinate(2-) + Ubiquinone ⇌ Ubiquinol + fumarate(2-)  (intracellular)
   Genes: ECH_0315 or ECH_0316 or ECH_0917 or ECH_0918
   KEGG R02164

2. Acetyl-CoA:formate C-acetyltransferase, EC 1.97.1.4, 2.3.1.54
   CoA + pyruvate ⇌ acetyl-CoA(4-) + formate  (intracellular)
   Genes: ECH_0098 or ECH_0149 or ECH_0220 or ECH_0509 or ECH_0992
   KEGG R00212

3. pyruvate:ferredoxin 2-oxidoreductase (CoA-acetylating), EC 1.2.7.-, 1.2.7.1
   H(+) + CO(2) + reduced ferredoxin + acetyl-CoA(4-) ⇌ CoA + oxidized ferredoxin + pyruvate  (intracellular)
   Genes: ECH_0098 or ECH_0149 or ECH_0220 or ECH_0509 or ECH_0992
   KEGG R01196

Genes: ECH_0098, ECH_0149, ECH_0220, ECH_0509, ECH_0992, ECH_0315, ECH_0316, ECH_0917, ECH_0918